One subsystem of AGORA 1.03 Streptococcus peroris ATCC 700780, a genome-scale metabolic model of Streptococcus peroris ATCC 700780: 4 reactions and 4 genes.

- D-Glutamate <=> L-glutamate(1-) in the cytosol. glutamate racemase (EC 5.1.1.3), encoded by 888746.3.peg.941.
- ATP + L-glutamate(1-) + Ammonium => ADP + L-glutamine + H+ + phosphate in the cytosol. Glutamine Synthetase (EC 6.3.1.2), encoded by 888746.3.peg.982.
- L-glutamate(1-) + H+ => 4-Aminobutanoate + CO2 in the cytosol. Glutamate Decarboxylase (EC 4.1.1.15), encoded by g.3605.peg.660.
- L-glutamate(1-) + H2O + NADP+ <=> 2-Oxoglutarate + H+ + NADPH + Ammonium in the cytosol. glutamate dehydrogenase (NADP) (EC 1.4.1.13, 1.4.1.3, 1.4.1.4), encoded by 888746.3.peg.1343.

Genes: 888746.3.peg.982, g.3605.peg.660, 888746.3.peg.1343, 888746.3.peg.941

Subsystem: Glutamate metabolism